A KEGG organism pathway
Organism: Desulfomicrobium sp. ZS1 (Prokaryotes > Bacteria > Thermodesulfobacteriota > Desulfomicrobium)
Genes are placed on KEGG's reference pathway by orthology. The organism may not use every step.

Reaction sequence 1
1) Pyruvate => (S)-2-Acetolactate. (S)-2-Acetolactate + CO2 <=> 2 Pyruvate (R00226, EC 2.2.1.6). Catalysed by acetolactate synthase I/II/III large subunit: ilvB (NLA06_05700), ilvB (NLA06_10890); acetolactate synthase I/III small subunit: ilvN (NLA06_05705), ilvN (NLA06_10885), ilvN (NLA06_13355).
2) (S)-2-Acetolactate <=> 3-Hydroxy-3-methyl-2-oxobutanoic acid (R05071, EC 1.1.1.86). Catalysed by ketol-acid reductoisomerase: ilvC (NLA06_10880).
3) 3-Hydroxy-3-methyl-2-oxobutanoic acid => (R)-2,3-Dihydroxy-3-methylbutanoate. (R)-2,3-Dihydroxy-3-methylbutanoate + NADP+ <=> 3-Hydroxy-3-methyl-2-oxobutanoic acid + NADPH + H+ (R04440, EC 1.1.1.86). Catalysed by ketol-acid reductoisomerase: ilvC.
- Alternative to steps 2-3: (S)-2-Acetolactate => (R)-2,3-Dihydroxy-3-methylbutanoate. (R)-2,3-Dihydroxy-3-methylbutanoate + NADP+ <=> (S)-2-Acetolactate + NADPH + H+ (R04439, EC 1.1.1.86). Catalysed by ketol-acid reductoisomerase: ilvC.
4) (R)-2,3-Dihydroxy-3-methylbutanoate => 3-Methyl-2-oxobutanoic acid. (R)-2,3-Dihydroxy-3-methylbutanoate <=> 3-Methyl-2-oxobutanoic acid + H2O (R04441, EC 4.2.1.9). Catalysed by dihydroxy-acid dehydratase: ilvD (NLA06_15490).
5) 3-Methyl-2-oxobutanoic acid <=> L-Valine. L-Valine + 2-Oxoglutarate <=> 3-Methyl-2-oxobutanoic acid + L-Glutamate (R01214, EC 2.6.1.42). Catalysed by branched-chain amino acid aminotransferase: NLA06_08805, NLA06_11980, NLA06_12030.
6) New starting compound: 2-Oxobutanoate => (S)-2-Aceto-2-hydroxybutanoate. Pyruvate + 2-Oxobutanoate <=> (S)-2-Aceto-2-hydroxybutanoate + CO2 (R08648, EC 2.2.1.6). Catalysed by acetolactate synthase I/II/III large subunit: ilvB; acetolactate synthase I/III small subunit: ilvN.
7) (S)-2-Aceto-2-hydroxybutanoate <=> (R)-3-Hydroxy-3-methyl-2-oxopentanoate (R05069, EC 1.1.1.86). Catalysed by ketol-acid reductoisomerase: ilvC.
8) (R)-3-Hydroxy-3-methyl-2-oxopentanoate => (R)-2,3-Dihydroxy-3-methylpentanoate. (R)-2,3-Dihydroxy-3-methylpentanoate + NADP+ <=> (R)-3-Hydroxy-3-methyl-2-oxopentanoate + NADPH + H+ (R05068, EC 1.1.1.86). Catalysed by ketol-acid reductoisomerase: ilvC.
9) (R)-2,3-Dihydroxy-3-methylpentanoate => (S)-3-Methyl-2-oxopentanoic acid. (R)-2,3-Dihydroxy-3-methylpentanoate <=> (S)-3-Methyl-2-oxopentanoic acid + H2O (R05070, EC 4.2.1.9). Catalysed by dihydroxy-acid dehydratase: ilvD.
10) (S)-3-Methyl-2-oxopentanoic acid <=> L-Isoleucine. L-Isoleucine + 2-Oxoglutarate <=> (S)-3-Methyl-2-oxopentanoic acid + L-Glutamate (R02199, EC 2.6.1.42). Catalysed by branched-chain amino acid aminotransferase: NLA06_08805, NLA06_11980, NLA06_12030.

Reaction sequence 2
1) L-Aspartate => 4-Phospho-L-aspartate. ATP + L-Aspartate <=> ADP + 4-Phospho-L-aspartate (R00480, EC 2.7.2.4). Catalysed by aspartate kinase: NLA06_03685, NLA06_06995.
2) 4-Phospho-L-aspartate => L-Aspartate 4-semialdehyde. L-Aspartate 4-semialdehyde + Orthophosphate + NADP+ <=> 4-Phospho-L-aspartate + NADPH + H+ (R02291, EC 1.2.1.11). Catalysed by aspartate-semialdehyde dehydrogenase: NLA06_08810.
3) L-Aspartate 4-semialdehyde => (2S,4S)-4-Hydroxy-2,3,4,5-tetrahydrodipicolinate. L-Aspartate 4-semialdehyde + Pyruvate <=> (2S,4S)-4-Hydroxy-2,3,4,5-tetrahydrodipicolinate + H2O (R10147, EC 4.3.3.7). Catalysed by 4-hydroxy-tetrahydrodipicolinate synthase: dapA (NLA06_03415).
4) (2S,4S)-4-Hydroxy-2,3,4,5-tetrahydrodipicolinate => 2,3,4,5-Tetrahydrodipicolinate. 2,3,4,5-Tetrahydrodipicolinate + NAD+ + H2O <=> (2S,4S)-4-Hydroxy-2,3,4,5-tetrahydrodipicolinate + NADH + H+ (R04198, EC 1.17.1.8). Catalysed by 4-hydroxy-tetrahydrodipicolinate reductase: dapB (NLA06_02625). Alternatively: 2,3,4,5-Tetrahydrodipicolinate + NADP+ + H2O <=> (2S,4S)-4-Hydroxy-2,3,4,5-tetrahydrodipicolinate + NADPH + H+ (R04199, EC 1.17.1.8). Catalysed by 4-hydroxy-tetrahydrodipicolinate reductase: dapB.
5) 2,3,4,5-Tetrahydrodipicolinate => LL-2,6-Diaminoheptanedioate. LL-2,6-Diaminoheptanedioate + 2-Oxoglutarate <=> 2,3,4,5-Tetrahydrodipicolinate + L-Glutamate + H2O (R07613, EC 2.6.1.83). Catalysed by LL-diaminopimelate aminotransferase: NLA06_03725.
6) LL-2,6-Diaminoheptanedioate <=> meso-2,6-Diaminoheptanedioate (R02735, EC 5.1.1.7). Catalysed by diaminopimelate epimerase: dapF (NLA06_03420).
7) meso-2,6-Diaminoheptanedioate => L-Lysine. meso-2,6-Diaminoheptanedioate <=> L-Lysine + CO2 (R00451, EC 4.1.1.20). Catalysed by diaminopimelate decarboxylase: lysA (NLA06_06415).

Reaction sequence 3
1) Chorismate => Anthranilate. Chorismate + Ammonia <=> Anthranilate + Pyruvate + H2O (R00985, EC 4.1.3.27). Catalysed by anthranilate synthase component I: NLA06_14025; anthranilate synthase component II: NLA06_14030. Alternatively: Chorismate + L-Glutamine <=> Anthranilate + Pyruvate + L-Glutamate (R00986, EC 4.1.3.27). Catalysed by anthranilate synthase component I: NLA06_14025; anthranilate synthase component II: NLA06_14030.
2) Anthranilate => N-(5-Phospho-D-ribosyl)anthranilate. N-(5-Phospho-D-ribosyl)anthranilate + Diphosphate <=> Anthranilate + 5-Phospho-alpha-D-ribose 1-diphosphate (R01073, EC 2.4.2.18). Catalysed by anthranilate phosphoribosyltransferase: trpD (NLA06_14035).
3) N-(5-Phospho-D-ribosyl)anthranilate <=> 1-(2-Carboxyphenylamino)-1-deoxy-D-ribulose 5-phosphate (R03509, EC 5.3.1.24). Catalysed by phosphoribosylanthranilate isomerase: NLA06_14045, NLA06_16570.
4) 1-(2-Carboxyphenylamino)-1-deoxy-D-ribulose 5-phosphate => Indoleglycerol phosphate. 1-(2-Carboxyphenylamino)-1-deoxy-D-ribulose 5-phosphate <=> Indoleglycerol phosphate + CO2 + H2O (R03508, EC 4.1.1.48). Catalysed by indole-3-glycerol phosphate synthase: NLA06_14040.
5) Indoleglycerol phosphate => L-Tryptophan. L-Serine + Indoleglycerol phosphate <=> L-Tryptophan + D-Glyceraldehyde 3-phosphate + H2O (R02722, EC 4.2.1.20). Catalysed by tryptophan synthase alpha chain: trpA (NLA06_14055); tryptophan synthase beta chain: trpB (NLA06_05130), trpB (NLA06_14050).

Reaction sequence 4
1) Glycerone phosphate <=> D-Glyceraldehyde 3-phosphate. D-Glyceraldehyde 3-phosphate <=> Glycerone phosphate (R01015, EC 5.3.1.1). Catalysed by triosephosphate isomerase (TIM): tpiA (NLA06_04565).
2) D-Glyceraldehyde 3-phosphate <=> 3-Phospho-D-glyceroyl phosphate. D-Glyceraldehyde 3-phosphate + Orthophosphate + NAD+ <=> 3-Phospho-D-glyceroyl phosphate + NADH + H+ (R01061, EC 1.2.1.12). Catalysed by glyceraldehyde 3-phosphate dehydrogenase (phosphorylating): gap (NLA06_00470), gap (NLA06_14425).
3) 3-Phospho-D-glyceroyl phosphate <=> 3-Phospho-D-glycerate. ATP + 3-Phospho-D-glycerate <=> ADP + 3-Phospho-D-glyceroyl phosphate (R01512, EC 2.7.2.3). Catalysed by phosphoglycerate kinase: NLA06_04560.
4) 3-Phospho-D-glycerate <=> 2-Phospho-D-glycerate. 2-Phospho-D-glycerate <=> 3-Phospho-D-glycerate (R01518, EC 5.4.2.12). Catalysed by 2,3-bisphosphoglycerate-independent phosphoglycerate mutase: gpmI (NLA06_04125); 2,3-bisphosphoglycerate-independent phosphoglycerate mutase: NLA06_16830.
5) 2-Phospho-D-glycerate <=> Phosphoenolpyruvate. 2-Phospho-D-glycerate <=> Phosphoenolpyruvate + H2O (R00658, EC 4.2.1.11). Catalysed by enolase 1/2/3: eno (NLA06_16100).
6) Phosphoenolpyruvate => Pyruvate. ATP + Pyruvate <=> ADP + Phosphoenolpyruvate (R00200, EC 2.7.1.40). Catalysed by pyruvate kinase: pyk (NLA06_15045).

Reaction sequence 5
1) L-Glutamate => N-Acetyl-L-glutamate. Acetyl-CoA + L-Glutamate <=> CoA + N-Acetyl-L-glutamate (R00259, EC 2.3.1.1). Catalysed by amino-acid N-acetyltransferase: NLA06_09315; glutamate N-acetyltransferase / amino-acid N-acetyltransferase: argJ (NLA06_15930); N-acetylglutamate synthase: NLA06_04555.
2) N-Acetyl-L-glutamate => N-Acetyl-L-glutamate 5-phosphate. ATP + N-Acetyl-L-glutamate <=> ADP + N-Acetyl-L-glutamate 5-phosphate (R02649, EC 2.7.2.8). Catalysed by acetylglutamate kinase: argB (NLA06_07750).
3) N-Acetyl-L-glutamate 5-phosphate => N-Acetyl-L-glutamate 5-semialdehyde. N-Acetyl-L-glutamate 5-semialdehyde + Orthophosphate + NADP+ <=> N-Acetyl-L-glutamate 5-phosphate + NADPH + H+ (R03443, EC 1.2.1.38). Catalysed by N-acetyl-gamma-glutamyl-phosphate reductase: argC (NLA06_15570).
4) N-Acetyl-L-glutamate 5-semialdehyde => N-Acetylornithine. N-Acetylornithine + 2-Oxoglutarate <=> N-Acetyl-L-glutamate 5-semialdehyde + L-Glutamate (R02283, EC 2.6.1.11). Catalysed by acetylornithine/N-succinyldiaminopimelate aminotransferase: NLA06_14320.
5) N-Acetylornithine => L-Ornithine. N-Acetylornithine + L-Glutamate <=> L-Ornithine + N-Acetyl-L-glutamate (R02282, EC 2.3.1.35). Catalysed by glutamate N-acetyltransferase / amino-acid N-acetyltransferase: argJ.

Reaction sequence 6
1) D-Fructose 6-phosphate + D-Glyceraldehyde 3-phosphate <=> D-Erythrose 4-phosphate + D-Xylulose 5-phosphate (R01067, EC 2.2.1.1). Catalysed by transketolase: tkt (NLA06_09355).
2) D-Erythrose 4-phosphate + D-Fructose 6-phosphate <=> Sedoheptulose 7-phosphate + D-Glyceraldehyde 3-phosphate. Sedoheptulose 7-phosphate + D-Glyceraldehyde 3-phosphate <=> D-Erythrose 4-phosphate + D-Fructose 6-phosphate (R08575, EC 2.2.1.2). Catalysed by transaldolase: fsa (NLA06_06485).
3) Sedoheptulose 7-phosphate + D-Glyceraldehyde 3-phosphate <=> D-Ribose 5-phosphate + D-Xylulose 5-phosphate (R01641, EC 2.2.1.1). Catalysed by transketolase: tkt.
4) D-Xylulose 5-phosphate <=> D-Ribulose 5-phosphate. D-Ribulose 5-phosphate <=> D-Xylulose 5-phosphate (R01529, EC 5.1.3.1). Catalysed by ribulose-phosphate 3-epimerase: rpe (NLA06_00945).
5) D-Ribulose 5-phosphate <=> D-Ribose 5-phosphate. D-Ribose 5-phosphate <=> D-Ribulose 5-phosphate (R01056, EC 5.3.1.6). Catalysed by ribose 5-phosphate isomerase B: rpiB (NLA06_09350).

Reaction sequence 7
1) Oxaloacetate + Acetyl-CoA => Citrate. Citrate + CoA <=> Acetyl-CoA + H2O + Oxaloacetate (R00351, EC 2.3.3.1). Catalysed by citrate synthase: NLA06_06385.
2) Citrate => Isocitrate. Citrate <=> cis-Aconitate + H2O (R01325, EC 4.2.1.3). Catalysed by aconitate hydratase: NLA06_15955. Then: Isocitrate <=> cis-Aconitate + H2O (R01900, EC 4.2.1.3). Catalysed by aconitate hydratase: NLA06_15955. Alternatively: Citrate <=> Isocitrate (R01324, EC 4.2.1.3). Catalysed by aconitate hydratase: NLA06_15955.
3) Isocitrate => 2-Oxoglutarate. Isocitrate + NADP+ <=> Oxalosuccinate + NADPH + H+ (R01899, EC 1.1.1.42). Catalysed by isocitrate dehydrogenase: icd (NLA06_09995). Then: Oxalosuccinate <=> 2-Oxoglutarate + CO2 (R00268, EC 1.1.1.42). Catalysed by isocitrate dehydrogenase: icd. Alternatively: Isocitrate + NADP+ <=> 2-Oxoglutarate + CO2 + NADPH + H+ (R00267, EC 1.1.1.42). Catalysed by isocitrate dehydrogenase: icd.

Reaction sequence 8
1) L-Glutamate => L-Glutamyl 5-phosphate. ATP + L-Glutamate <=> ADP + L-Glutamyl 5-phosphate (R00239, EC 2.7.2.11). Catalysed by glutamate 5-kinase: proB (NLA06_17020).
2) L-Glutamyl 5-phosphate => L-Glutamate 5-semialdehyde. L-Glutamate 5-semialdehyde + Orthophosphate + NADP+ <=> L-Glutamyl 5-phosphate + NADPH + H+ (R03313, EC 1.2.1.41). Catalysed by glutamate-5-semialdehyde dehydrogenase: NLA06_07315.
3) L-Glutamate 5-semialdehyde => (S)-1-Pyrroline-5-carboxylate. L-Glutamate 5-semialdehyde <=> (S)-1-Pyrroline-5-carboxylate + H2O (R03314). Non-enzymatic.
4) (S)-1-Pyrroline-5-carboxylate => L-Proline. L-Proline + NADP+ <=> (S)-1-Pyrroline-5-carboxylate + NADPH + H+ (R01251, EC 1.5.1.2). Catalysed by pyrroline-5-carboxylate reductase: proC (NLA06_14410).

Reaction sequence 9
1) Carbamoyl phosphate + L-Ornithine => L-Citrulline. Carbamoyl phosphate + L-Ornithine <=> Orthophosphate + L-Citrulline (R01398, EC 2.1.3.3). Catalysed by ornithine carbamoyltransferase: argF (NLA06_11660).
2) L-Citrulline + L-Aspartate => N-(L-Arginino)succinate. ATP + L-Citrulline + L-Aspartate <=> AMP + Diphosphate + N-(L-Arginino)succinate (R01954, EC 6.3.4.5). Catalysed by argininosuccinate synthase: NLA06_11655.
3) N-(L-Arginino)succinate => L-Arginine + Fumarate. N-(L-Arginino)succinate <=> Fumarate + L-Arginine (R01086, EC 4.3.2.1). Catalysed by argininosuccinate lyase: argH (NLA06_11650).

Reaction sequence 10
1) L-Serine => O-Acetyl-L-serine. L-Serine + Acetyl-CoA <=> O-Acetyl-L-serine + CoA (R00586, EC 2.3.1.30). Catalysed by serine O-acetyltransferase: NLA06_05655.
2) O-Acetyl-L-serine + Hydrogen sulfide => L-Cysteine. O-Acetyl-L-serine + Hydrogen sulfide <=> L-Cysteine + Acetate (R00897, EC 2.5.1.47). Catalysed by cysteine synthase: cysK (NLA06_05650).

Reaction sequence 11 (genes listed for only part of it)
1) L-Aspartate => 4-Phospho-L-aspartate. Reaction R00480 (NLA06_03685, NLA06_06995), as in step 1 of reaction sequence 2.
2) 4-Phospho-L-aspartate => L-Aspartate 4-semialdehyde. Reaction R02291 (NLA06_08810), as in step 2 of reaction sequence 2.
3) L-Aspartate 4-semialdehyde => (2S,4S)-4-Hydroxy-2,3,4,5-tetrahydrodipicolinate. Reaction R10147 (dapA), as in step 3 of reaction sequence 2.
4) (2S,4S)-4-Hydroxy-2,3,4,5-tetrahydrodipicolinate => 2,3,4,5-Tetrahydrodipicolinate. Reaction R04198 (dapB), as in step 4 of reaction sequence 2. Alternatively: Reaction R04199 (dapB), as in step 4 of reaction sequence 2.
5) 2,3,4,5-Tetrahydrodipicolinate => N-Succinyl-2-L-amino-6-oxoheptanedioate. Reaction R04365. No gene is listed for this step.
6) N-Succinyl-2-L-amino-6-oxoheptanedioate => N-Succinyl-LL-2,6-diaminoheptanedioate. N-Succinyl-LL-2,6-diaminoheptanedioate + 2-Oxoglutarate <=> N-Succinyl-2-L-amino-6-oxoheptanedioate + L-Glutamate (R04475, EC 2.6.1.17). Catalysed by acetylornithine/N-succinyldiaminopimelate aminotransferase: NLA06_14320.
7) N-Succinyl-LL-2,6-diaminoheptanedioate => LL-2,6-Diaminoheptanedioate. N-Succinyl-LL-2,6-diaminoheptanedioate + H2O <=> Succinate + LL-2,6-Diaminoheptanedioate (R02734, EC 3.5.1.18). Catalysed by succinyl-diaminopimelate desuccinylase: NLA06_02770.
8) LL-2,6-Diaminoheptanedioate => meso-2,6-Diaminoheptanedioate. Reaction R02735 (dapF), as in step 6 of reaction sequence 2.
9) meso-2,6-Diaminoheptanedioate => L-Lysine. Reaction R00451 (lysA), as in step 7 of reaction sequence 2.

Reaction sequence 12 (genes listed for only part of it)
1) 5-Phospho-alpha-D-ribose 1-diphosphate => 1-(5-Phospho-D-ribosyl)-ATP. 1-(5-Phospho-D-ribosyl)-ATP + Diphosphate <=> ATP + 5-Phospho-alpha-D-ribose 1-diphosphate (R01071, EC 2.4.2.17). Catalysed by ATP phosphoribosyltransferase: hisG (NLA06_15375).
2) 1-(5-Phospho-D-ribosyl)-ATP => Phosphoribosyl-AMP. Reaction R04035. No gene is listed for this step.
3) Phosphoribosyl-AMP => 5-(5-Phospho-D-ribosylaminoformimino)-1-(5-phosphoribosyl)-imidazole-4-carboxamide. Phosphoribosyl-AMP + H2O <=> 5-(5-Phospho-D-ribosylaminoformimino)-1-(5-phosphoribosyl)-imidazole-4-carboxamide (R04037, EC 3.5.4.19). Catalysed by phosphoribosyl-AMP cyclohydrolase: hisI (NLA06_15380).
4) 5-(5-Phospho-D-ribosylaminoformimino)-1-(5-phosphoribosyl)-imidazole-4-carboxamide <=> N-(5'-Phospho-D-1'-ribulosylformimino)-5-amino-1-(5''-phospho-D-ribosyl)-4-imidazolecarboxamide (R04640, EC 5.3.1.16). Catalysed by phosphoribosylformimino-5-aminoimidazole carboxamide ribotide isomerase: hisA (NLA06_12445).
5) N-(5'-Phospho-D-1'-ribulosylformimino)-5-amino-1-(5''-phospho-D-ribosyl)-4-imidazolecarboxamide => D-erythro-1-(Imidazol-4-yl)glycerol 3-phosphate. N-(5'-Phospho-D-1'-ribulosylformimino)-5-amino-1-(5''-phospho-D-ribosyl)-4-imidazolecarboxamide + L-Glutamine <=> D-erythro-1-(Imidazol-4-yl)glycerol 3-phosphate + 1-(5'-Phosphoribosyl)-5-amino-4-imidazolecarboxamide + L-Glutamate (R04558, EC 4.3.2.10). Catalysed by imidazole glycerol-phosphate synthase subunit HisF: hisF (NLA06_17355); imidazole glycerol-phosphate synthase subunit HisH: hisH (NLA06_17360).
6) D-erythro-1-(Imidazol-4-yl)glycerol 3-phosphate => 3-(Imidazol-4-yl)-2-oxopropyl phosphate. D-erythro-1-(Imidazol-4-yl)glycerol 3-phosphate <=> 3-(Imidazol-4-yl)-2-oxopropyl phosphate + H2O (R03457, EC 4.2.1.19). Catalysed by imidazoleglycerol-phosphate dehydratase: hisB (NLA06_12455).
7) 3-(Imidazol-4-yl)-2-oxopropyl phosphate => L-Histidinol phosphate. L-Histidinol phosphate + 2-Oxoglutarate <=> 3-(Imidazol-4-yl)-2-oxopropyl phosphate + L-Glutamate (R03243, EC 2.6.1.9). Catalysed by histidinol-phosphate aminotransferase: hisC (NLA06_10355).
8) L-Histidinol phosphate => L-Histidinol. L-Histidinol phosphate + H2O <=> L-Histidinol + Orthophosphate (R03013, EC 3.1.3.15). Catalysed by histidinol-phosphatase (PHP family): NLA06_17035.
9) L-Histidinol => L-Histidinal. L-Histidinol + NAD+ <=> L-Histidinal + NADH + H+ (R03012, EC 1.1.1.23). Catalysed by histidinol dehydrogenase: hisD (NLA06_11310).
10) L-Histidinal => L-Histidine. L-Histidinal + H2O + NAD+ <=> L-Histidine + NADH + H+ (R01163, EC 1.1.1.23). Catalysed by histidinol dehydrogenase: hisD.

Reaction sequence 13 (genes listed for only part of it)
1) L-Aspartate => 4-Phospho-L-aspartate. Reaction R00480 (NLA06_03685, NLA06_06995), as in step 1 of reaction sequence 2.
2) 4-Phospho-L-aspartate => L-Aspartate 4-semialdehyde. Reaction R02291 (NLA06_08810), as in step 2 of reaction sequence 2.
3) L-Aspartate 4-semialdehyde => L-Homoserine. L-Homoserine + NAD+ <=> L-Aspartate 4-semialdehyde + NADH + H+ (R01773, EC 1.1.1.3). Catalysed by homoserine dehydrogenase: NLA06_16835. Alternatively: L-Homoserine + NADP+ <=> L-Aspartate 4-semialdehyde + NADPH + H+ (R01775, EC 1.1.1.3). Catalysed by homoserine dehydrogenase: NLA06_16835.
4) L-Homoserine => O-Succinyl-L-homoserine. Succinyl-CoA + L-Homoserine <=> CoA + O-Succinyl-L-homoserine (R01777, EC 2.3.1.46). Catalysed by homoserine O-acetyltransferase/O-succinyltransferase: NLA06_02365.
5) O-Succinyl-L-homoserine => L-Cystathionine. Reaction R03260. No gene is listed for this step.
6) From the product of step 3: L-Homoserine => O-Phospho-L-homoserine. Reaction R01771. No gene is listed for this step.
7) O-Phospho-L-homoserine => L-Cystathionine. Reaction R13363. No gene is listed for this step.
8) L-Cystathionine => L-Homocysteine. L-Cystathionine + H2O <=> L-Homocysteine + Ammonia + Pyruvate (R01286, EC 4.4.1.13). Catalysed by cysteine-S-conjugate beta-lyase: metC (NLA06_10800).
9) L-Homocysteine => L-Methionine. 5-Methyltetrahydrofolate + L-Homocysteine <=> Tetrahydrofolate + L-Methionine (R00946, EC 2.1.1.13). Catalysed by 5-methyltetrahydrofolate--homocysteine methyltransferase: NLA06_09320; methionine synthase / methylenetetrahydrofolate reductase (NADH): NLA06_03310.

Reaction sequence 14 (genes listed for only part of it)
1) Phosphoenolpyruvate + D-Erythrose 4-phosphate => 2-Dehydro-3-deoxy-D-arabino-heptonate 7-phosphate. Reaction R01826. No gene is listed for this step.
2) 2-Dehydro-3-deoxy-D-arabino-heptonate 7-phosphate => 3-Dehydroquinate. Reaction R03083. No gene is listed for this step.
3) 3-Dehydroquinate => 3-Dehydroshikimate. 3-Dehydroquinate <=> 3-Dehydroshikimate + H2O (R03084, EC 4.2.1.10). Catalysed by 3-dehydroquinate dehydratase II: NLA06_12420.
4) 3-Dehydroshikimate => Shikimate. Reaction R02413. No gene is listed for this step.
5) Shikimate => Shikimate 3-phosphate. ATP + Shikimate <=> ADP + Shikimate 3-phosphate (R02412, EC 2.7.1.71). Catalysed by shikimate kinase: aroL (NLA06_06850), thrB (NLA06_10305).
6) Shikimate 3-phosphate => 5-O-(1-Carboxyvinyl)-3-phosphoshikimate. Phosphoenolpyruvate + Shikimate 3-phosphate <=> Orthophosphate + 5-O-(1-Carboxyvinyl)-3-phosphoshikimate (R03460, EC 2.5.1.19). Catalysed by 3-phosphoshikimate 1-carboxyvinyltransferase: aroA (NLA06_14015).
7) 5-O-(1-Carboxyvinyl)-3-phosphoshikimate => Chorismate. 5-O-(1-Carboxyvinyl)-3-phosphoshikimate <=> Chorismate + Orthophosphate (R01714, EC 4.2.3.5). Catalysed by chorismate synthase: aroC (NLA06_14345).

Reaction sequence 15
1) Chorismate <=> Prephenate (R01715, EC 5.4.99.5). Catalysed by chorismate mutase / prephenate dehydratase: pheA (NLA06_14010).
2) Prephenate => 3-(4-Hydroxyphenyl)pyruvate. Prephenate + NAD+ <=> 3-(4-Hydroxyphenyl)pyruvate + CO2 + NADH + H+ (R01728, EC 1.3.1.12). Catalysed by prephenate dehydrogenase: NLA06_14020.
3) 3-(4-Hydroxyphenyl)pyruvate => L-Tyrosine. L-Tyrosine + 2-Oxoglutarate <=> 3-(4-Hydroxyphenyl)pyruvate + L-Glutamate (R00734, EC 2.6.1.1, 2.6.1.9). Catalysed by aspartate aminotransferase: NLA06_14900; histidinol-phosphate aminotransferase: hisC; aspartate aminotransferase: NLA06_16405.

Reaction sequence 16 (genes listed for only part of it)
1) Pyruvate => (R)-2-Methylmalate. Reaction R07399. No gene is listed for this step.
2) (R)-2-Methylmalate => 2-Methylmaleate. (R)-2-Methylmalate <=> 2-Methylmaleate + H2O (R03896, EC 4.2.1.35). Catalysed by 3-isopropylmalate/(R)-2-methylmalate dehydratase large subunit: leuC (NLA06_08735); 3-isopropylmalate/(R)-2-methylmalate dehydratase small subunit: NLA06_08730.
3) 2-Methylmaleate => D-erythro-3-Methylmalate. 2-Methylmaleate + H2O <=> D-erythro-3-Methylmalate (R03898, EC 4.2.1.35). Catalysed by 3-isopropylmalate/(R)-2-methylmalate dehydratase large subunit: leuC; 3-isopropylmalate/(R)-2-methylmalate dehydratase small subunit: NLA06_08730.
4) D-erythro-3-Methylmalate => 2-Oxobutanoate. 2-Oxobutanoate + CO2 + NADH + H+ <=> D-erythro-3-Methylmalate + NAD+ (R00994, EC 1.1.1.85). Catalysed by 3-isopropylmalate dehydrogenase: leuB (NLA06_08725).

Reaction sequence 17 (genes listed for only part of it)
1) D-Ribulose 5-phosphate + Formaldehyde <=> D-arabino-Hex-3-ulose 6-phosphate. Reaction R05338. No gene is listed for this step.
2) D-arabino-Hex-3-ulose 6-phosphate <=> D-Fructose 6-phosphate. Reaction R05339. No gene is listed for this step.
3) D-Fructose 6-phosphate <=> D-Fructose 1,6-bisphosphate. ATP + D-Fructose 6-phosphate <=> ADP + D-Fructose 1,6-bisphosphate (R00756, EC 2.7.1.11). Catalysed by 6-phosphofructokinase 1: NLA06_10235; ATP-dependent phosphofructokinase / diphosphate-dependent phosphofructokinase: NLA06_02405.
4) D-Fructose 1,6-bisphosphate <=> D-Glyceraldehyde 3-phosphate. D-Fructose 1,6-bisphosphate <=> Glycerone phosphate + D-Glyceraldehyde 3-phosphate (R01068, EC 4.1.2.13). Catalysed by fructose-bisphosphate aldolase, class II: fba (NLA06_00465); fructose-bisphosphate aldolase, class I: NLA06_15480; fructose-bisphosphate aldolase / 2-amino-3,7-dideoxy-D-threo-hept-6-ulosonate synthase: NLA06_14000.

Further reactions
- L-Methionine => S-Adenosyl-L-methionine. Orthophosphate + Diphosphate + S-Adenosyl-L-methionine <=> ATP + L-Methionine + H2O (R00177, EC 2.5.1.6). Catalysed by S-adenosylmethionine synthetase: metK (NLA06_01385).
- O-Phospho-L-homoserine => L-Threonine. O-Phospho-L-homoserine + H2O <=> L-Threonine + Orthophosphate (R01466, EC 4.2.3.1). Catalysed by threonine synthase: thrC (NLA06_16770).
- O-Phospho-L-serine => L-Serine. O-Phospho-L-serine + H2O <=> L-Serine + Orthophosphate (R00582, EC 3.1.3.3). Catalysed by phosphoserine phosphatase: serB (NLA06_15060).
- Prephenate => Phenylpyruvate. Prephenate <=> Phenylpyruvate + H2O + CO2 (R01373, EC 4.2.1.51). Catalysed by chorismate mutase / prephenate dehydratase: pheA.
- Phenylpyruvate => L-Phenylalanine. L-Phenylalanine + 2-Oxoglutarate <=> Phenylpyruvate + L-Glutamate (R00694, EC 2.6.1.1, 2.6.1.9). Catalysed by aspartate aminotransferase: NLA06_14900; histidinol-phosphate aminotransferase: hisC; aspartate aminotransferase: NLA06_16405.
- L-Arogenate => L-Phenylalanine. L-Arogenate <=> L-Phenylalanine + H2O + CO2 (R00691, EC 4.2.1.51). Catalysed by chorismate mutase / prephenate dehydratase: pheA.
- D-Ribose 5-phosphate => 5-Phospho-alpha-D-ribose 1-diphosphate. ATP + D-Ribose 5-phosphate <=> AMP + 5-Phospho-alpha-D-ribose 1-diphosphate (R01049, EC 2.7.6.1). Catalysed by ribose-phosphate pyrophosphokinase: NLA06_03545.
- Pyruvate => Oxaloacetate. ATP + Pyruvate + HCO3- <=> ADP + Orthophosphate + Oxaloacetate (R00344, EC 6.4.1.1). Catalysed by pyruvate carboxylase: NLA06_04530.
- 3-Methyl-2-oxobutanoic acid => alpha-Isopropylmalate. alpha-Isopropylmalate + CoA <=> Acetyl-CoA + 3-Methyl-2-oxobutanoic acid + H2O (R01213, EC 2.3.3.13). Catalysed by 2-isopropylmalate synthase: cimA (NLA06_00795), NLA06_08740.
- alpha-Isopropylmalate => (2R,3S)-3-Isopropylmalate. (2R,3S)-3-Isopropylmalate <=> alpha-Isopropylmalate (R10170, EC 4.2.1.33). Catalysed by 3-isopropylmalate/(R)-2-methylmalate dehydratase large subunit: leuC; 3-isopropylmalate/(R)-2-methylmalate dehydratase small subunit: NLA06_08730.
- (2R,3S)-3-Isopropylmalate => 4-Methyl-2-oxopentanoate. (2R,3S)-3-Isopropylmalate + NAD+ <=> 4-Methyl-2-oxopentanoate + CO2 + NADH + H+ (R10052, EC 1.1.1.85). Catalysed by 3-isopropylmalate dehydrogenase: leuB.
- L-Aspartate <=> Oxaloacetate. L-Aspartate + 2-Oxoglutarate <=> Oxaloacetate + L-Glutamate (R00355, EC 2.6.1.1). Catalysed by aspartate aminotransferase: NLA06_14900; aspartate aminotransferase: NLA06_16405.
- L-Aspartate => L-Asparagine. ATP + L-Aspartate + L-Glutamine + H2O <=> AMP + Diphosphate + L-Asparagine + L-Glutamate (R00578, EC 6.3.5.4). Catalysed by asparagine synthase (glutamine-hydrolysing): asnB (NLA06_00980).
- L-Glutamate => L-Glutamine. ATP + L-Glutamate + Ammonia <=> ADP + Orthophosphate + L-Glutamine (R00253, EC 6.3.1.2). Catalysed by glutamine synthetase: NLA06_07280, NLA06_14060.
- L-Glutamine => L-Glutamate. 2 L-Glutamate + NADP+ <=> L-Glutamine + 2-Oxoglutarate + NADPH + H+ (R00114, EC 1.4.1.13). Catalysed by glutamate synthase (NADPH) large chain: NLA06_05640, NLA06_06880; glutamate synthase (NADPH) small chain: gltA (NLA06_01085), NLA06_03195, gltA (NLA06_03265).
- Glycine <=> L-Serine. 5,10-Methylenetetrahydrofolate + Glycine + H2O <=> Tetrahydrofolate + L-Serine (R00945, EC 2.1.2.1). Catalysed by glycine hydroxymethyltransferase: NLA06_00325.
- L-Serine => Pyruvate. L-Serine <=> Pyruvate + Ammonia (R00220, EC 4.3.1.17). Catalysed by L-serine dehydratase: NLA06_04860.
- (S)-1-Pyrroline-5-carboxylate => L-Proline. L-Proline + NAD+ <=> (S)-1-Pyrroline-5-carboxylate + NADH + H+ (R01248, EC 1.5.1.2). Catalysed by pyrroline-5-carboxylate reductase: proC.
- O-Phospho-L-serine => L-Cysteine. O-Phospho-L-serine + Hydrogen sulfide <=> L-Cysteine + Orthophosphate (R07274, EC 2.5.1.47). Catalysed by cysteine synthase: cysK.
- L-Histidinol => L-Histidine. L-Histidinol + 2 NAD+ + H2O <=> L-Histidine + 2 NADH + 2 H+ (R01158, EC 1.1.1.23). Catalysed by histidinol dehydrogenase: hisD.
- L-Leucine <=> 4-Methyl-2-oxopentanoate. L-Leucine + 2-Oxoglutarate <=> 4-Methyl-2-oxopentanoate + L-Glutamate (R01090, EC 2.6.1.42). Catalysed by branched-chain amino acid aminotransferase: NLA06_08805, NLA06_11980, NLA06_12030.

This pathway is Biosynthesis of amino acids - Desulfomicrobium sp. ZS1.
KEGG pathway desu01230
Class: Pathway map

Modules complete in this genome
- Lysine biosynthesis, DAP aminotransferase pathway, aspartate => lysine (M00527)
- Valine/isoleucine biosynthesis, pyruvate => valine / 2-oxobutanoate => isoleucine (M00019)
- Cysteine biosynthesis, serine => cysteine (M00021)
- Tryptophan biosynthesis, chorismate => tryptophan (M00023)
- Ornithine biosynthesis, glutamate => ornithine (M00028)
- Citrate cycle, first carbon oxidation, oxaloacetate => 2-oxoglutarate (M00010)
- Glycolysis, core module involving three-carbon compounds (M00002)
- PRPP biosynthesis, ribose-5P => PRPP (M00005)
- Pentose phosphate pathway, non-oxidative phase, fructose-6P => ribose-5P (M00007)
- Proline biosynthesis, glutamate => proline (M00015)
- Leucine biosynthesis, 2-oxoisovalerate => 2-oxoisocaproate (M00432)
- Arginine biosynthesis, ornithine => arginine (M00844)
